# Nitrogen cycle - Pseudomonas sichuanensis
KEGG pathway psih01310
Organism: Pseudomonas sichuanensis (Prokaryotes > Bacteria > other Gammaproteobacteria > Pseudomonas)
Projected from a reference pathway through KEGG orthologs, so not all of it need apply to this organism.
Class: Pathway map

This map is essentially the same as map00910 Nitrogen metabolism, but an emphasis here is how chemical compounds are transformed as a biogeochemical cycle and how different microorganisms are involved in specific transformation processes represented by KEGG module M numbers. They include: nitrogen fixation of converting atmospheric nitrogen to ammonia by diazotrophs, such as Rhizobium and Klebsiella, nitrification or oxidation of ammonia to nitrite and nitrate by denitrifying bacteria, such as Nitrosospira, denitrification or reduction of nitrate ultimately to molecular nitrogen by denitrifying bacteria, such as Pseudomonas, dissimilatory nitrate reduction from nitrate to ammonia by many bacteria including Enterobacteria, and annamox or anaerobic ammonium oxidation for conversion of nitrite and ammonium ion directly to molecular nitrogen by certain Planctomycetota. In the nitrogen cycle, eukaryotes are involved only in the energy-consuming assimilatory nitrate reduction. More details of organism groups responsible for each transformation step can be viewed from Taxonomy mapping.

## Reactions
* Nitrite => Nitric oxide. Nitric oxide + H2O + Ferricytochrome c <=> Nitrite + Ferrocytochrome c + H+ (R00783, EC 1.7.2.1). Catalysed by nitrite reductase (NO-forming): nirK (LOY51_01570).
* Nitrite => Nitric oxide. Nitric oxide + H2O + Oxidized azurin <=> Nitrite + Reduced azurin + H+ (R00785, EC 1.7.2.1). Catalysed by nitrite reductase (NO-forming): nirK.
* Nitrite => Ammonia. Ammonia + 3 NAD+ + 2 H2O <=> Nitrite + 3 NADH + 3 H+ (R00787, EC 1.7.1.15). Catalysed by nitrite reductase (NADH) large subunit: nirB (LOY51_06865); nitrite reductase (NADH) small subunit: nirD (LOY51_06870).
